Organism: Bos taurus
Category: Metabolite Pathway / Metabolic
Propagated by homology from SMP0034221

Description:
A triglyceride (TG, triacylglycerol, TAG, or triacylglyceride) is an ester derived from glycerol and three fatty acids. Triglycerides are the main constituents of body fat in humans and other animals, as well as vegetable fat. They are also present in the blood to enable the bidirectional transference of adipose fat and blood glucose from the liver, and are a major component of human skin oils. (Wikipedia) De novo biosynthesis of triglycerides is also known as the phosphatidic acid pathway, and it is mainly associated with the liver and adipose tissue. All membrane-localized enzymes are coloured dark green in the image. First, dihydroxyacetone phosphate (or glycerone phosphate) from glycolysis is used by the cytosolic enzyme glycerol-3-phosphate dehydrogenase [NAD(+)] to synthesize sn-glycerol 3-phosphate. Second, the mitochondrial outer membrane enzyme glycerol-3-phosphate acyltransferase esterifies an acyl-group to the sn-1 position of sn-glycerol 3-phosphate to form 1-acyl-sn-glycerol 3-phosphate (lysophosphatidic acid or LPA). The next three steps are localized to the endoplasmic reticulum membrane. The enzyme 1-acyl-sn-glycerol-3-phosphate acyltransferase converts LPA into phosphatidic acid (1,2-diacyl-sn-glycerol 3-phosphate) by esterifying an acyl-group to the sn-2 position of the glycerol backbone. Next, magnesium-dependent phosphatidate phosphatase catalyzes the conversion of phosphatidic acid into diacylglycerol. Last, the enzyme diacylglycerol O-acyltransferase synthesizes triacylglycerol from diacylglycerol and a fatty acyl-CoA.

Reactions among these elements:
1. Dihydroxyacetone phosphate + NADH => Glycerol 3-phosphate + NAD; enzyme: Glycerol-3-phosphate dehydrogenase [NAD(+)], cytoplasmic (GPD1)
2. Eicosanoyl-CoA + Glycerol 3-phosphate => Coenzyme A + LysoPA(20:0/0:0); enzyme: Glycerol-3-phosphate acyltransferase (GNPAT)
3. LysoPA(20:0/0:0) + Isoheptadecanoyl-CoA => Coenzyme A + PA(20:0/i-17:0); enzyme: 1-Acyl-sn-glycerol-3-phosphate acyltransferase (AGPAT1)
4. PA(20:0/i-17:0) + Water => DG(20:0/i-17:0/0:0) + Phosphate; enzyme: Phosphatidate phosphatase
5. DG(20:0/i-17:0/0:0) + Heptadecanoyl-CoA => TG(20:0/i-17:0/17:0) + Coenzyme A; enzyme: Diacylglycerol O-acyltransferase

Proteins:
Glycerol-3-phosphate dehydrogenase [NAD(+)], cytoplasmic (GPD1, Q5EA88)

Metabolites:
Coenzyme A; DG(20:0/i-17:0/0:0); Dihydroxyacetone phosphate; Eicosanoyl-CoA; Glycerol 3-phosphate; Heptadecanoyl-CoA; Hydrogen Ion; Isoheptadecanoyl-CoA; LysoPA(20:0/0:0); NAD; NADH; PA(20:0/i-17:0); Phosphate; TG(20:0/i-17:0/17:0); Water

References:
PMID 16305752, PMID 16276094, PMID 11860120, PMID 19393038, PMID 11827942, PMID 12077321

Pathway: De Novo Triacylglycerol Biosynthesis TG(20:0/i-17:0/17:0) (SMP0159926)